43770.575 (emmamglass/PATHGENN): Fatty acid biosynthesis
Organism: Corynebacterium striatum
37 reactions and 17 genes.
The model file names no subsystems; reactions are grouped by the subsystem or pathway that their identifiers have in BiGG, VMH, KEGG or MetaCyc, so a group may be only a fragment of its pathway.
Gene identifiers with a prefix, such as bbrn:B2258_1739, appear to be sequence matches in KEGG and can belong to other species.

- NADP + D-3-Hydroxydodecanoyl-[acp] <=> NADPH + 3-oxododecanoyl-acp in the cytosol. 3-Oxo-Dodecanoyl-[Acyl-Carrier Protein] Reductase (EC 1.1.1.100, 2.3.1.85, 2.3.1.86), encoded by bbrn:B2258_1739 or cstr:CBE89_03485 or cstr:CBE89_12165 or noh:G5V57_24765 or mox:DAMO_1435 or csp:WM42_1080 or cstr:CBE89_03925 or cstr:CBE89_03075 or dwd:DSCW_59070.
- Decanoyl-ACP + Malonyl-acyl-carrierprotein- <=> CO2 + 3-oxododecanoyl-acp + ACP in the cytosol. 3-oxo-dodecanoyl-[acyl-carrier protein] synthase (EC 2.3.1.179, 2.3.1.180, 2.3.1.41), encoded by bbrn:B2258_1739 or cstr:CBE89_03485 or cstr:CBE89_12165 or csp:WM42_1080.
- Myristoyl-ACP + Malonyl-acyl-carrierprotein- <=> 3-oxohexadecanoyl-acp + ACP + CO2 in the cytosol. 3-oxoacyl-[acyl-carrier-protein] synthase (EC 2.3.1.179, 2.3.1.180, 2.3.1.41), encoded by bbrn:B2258_1739 or cstr:CBE89_03485 or cstr:CBE89_12165 or csp:WM42_1080.
- R-3-hydroxypalmitoyl-acyl-carrierprotein- + NADP + 2 H+ <=> NADPH + 3-oxohexadecanoyl-acp in the cytosol. (3R)-3-Hydroxypalmitoyl-[acyl-carrier-protein]:NADP+ oxidoreductase (EC 1.1.1.100, 2.3.1.85, 2.3.1.86), encoded by bbrn:B2258_1739 or cstr:CBE89_03485 or cstr:CBE89_12165 or noh:G5V57_24765 or mox:DAMO_1435 or csp:WM42_1080 or cstr:CBE89_03925 or cstr:CBE89_03075 or dwd:DSCW_59070.
- Acetyl-ACP + Malonyl-acyl-carrierprotein- <=> Acetoacetyl-ACP + CO2 + ACP in the cytosol. Acetoacetyl-[Acyl-Carrier Protein] Synthase (EC 2.3.1.179, 2.3.1.180, 2.3.1.41), encoded by bbrn:B2258_1739 or cstr:CBE89_03485 or cstr:CBE89_12165 or csp:WM42_1080.
- (R)-3-Hydroxybutanoyl-[acyl-carrier protein] + NADP <=> NADPH + Acetoacetyl-ACP in the cytosol. (3R)-3-Hydroxybutanoyl-[acyl-carrier protein]:NADP+ oxidoreductase (EC 1.1.1.100, 2.3.1.85, 2.3.1.86), encoded by bbrn:B2258_1739 or cstr:CBE89_03485 or cstr:CBE89_12165 or noh:G5V57_24765 or mox:DAMO_1435 or csp:WM42_1080 or cstr:CBE89_03925 or cstr:CBE89_03075 or dwd:DSCW_59070.
- hexadecanoyl-acp + H+ + Malonyl-acyl-carrierprotein- <=> 3-Oxostearoyl-[acp] + CO2 + ACP in the cytosol. 3-Oxoacyl-[Acyl-Carrier-Protein] Synthase Homolog (EC 2.3.1.-, 2.3.1.179, 2.3.1.41), encoded by bbrn:B2258_1739 or cstr:CBE89_03485 or cstr:CBE89_12165 or csp:WM42_1080.
- Dodecanoyl-ACP + Malonyl-acyl-carrierprotein- <=> CO2 + 3-oxotetradecanoyl-acp + ACP in the cytosol. Beta-Ketoacyl-Acp Synthetase (EC 2.3.1.179, 2.3.1.180, 2.3.1.41), encoded by bbrn:B2258_1739 or cstr:CBE89_03485 or cstr:CBE89_12165 or csp:WM42_1080.
- HMA + NADP <=> 3-oxotetradecanoyl-acp + NADPH in the cytosol. 3-Oxo-Meristoyl-[Acyl-Carrier Protein] Reductase (EC 1.1.1.100, 2.3.1.85, 2.3.1.86), encoded by bbrn:B2258_1739 or cstr:CBE89_03485 or cstr:CBE89_12165 or noh:G5V57_24765 or mox:DAMO_1435 or csp:WM42_1080 or cstr:CBE89_03925 or cstr:CBE89_03075 or dwd:DSCW_59070.
- Malonyl-CoA + H+ + ACP <=> CoA + Malonyl-acyl-carrierprotein- in the cytosol. FabD (EC 2.3.1.39, 2.3.1.85, 2.3.1.86), encoded by bbrn:B2258_1739 or cstr:CBE89_03485 or cstr:CBE89_12165 or csp:WM42_1080.
- Octanoyl-ACP + Malonyl-acyl-carrierprotein- <=> 3-oxodecanoyl-acp + CO2 + ACP in the cytosol. 3-oxo-decanoyl-[acyl-carrier protein] synthase (EC 2.3.1.179, 2.3.1.180, 2.3.1.41), encoded by bbrn:B2258_1739 or cstr:CBE89_03485 or cstr:CBE89_12165 or csp:WM42_1080.
- (R)-3-Hydroxydecanoyl-[acyl-carrier protein] + NADP <=> NADPH + H+ + 3-oxodecanoyl-acp in the cytosol. (3R)-3-Hydroxydecanoyl-[acyl-carrier-protein]:NADP+ oxidoreductase (EC 1.1.1.100, 2.3.1.85, 2.3.1.86), encoded by bbrn:B2258_1739 or cstr:CBE89_03485 or cstr:CBE89_12165 or noh:G5V57_24765 or mox:DAMO_1435 or csp:WM42_1080 or cstr:CBE89_03925 or cstr:CBE89_03075 or dwd:DSCW_59070.
- Acetyl-CoA + ACP <=> CoA + Acetyl-ACP in the cytosol. 3-oxoacyl-[acyl-carrier-protein] synthase III, beta-ketoacyl-ACP synthase III / 3-ketoacyl-acyl carrier protein synthase III (KAS III) (EC 2.3.1.179, 2.3.1.180, 2.3.1.38), encoded by bbrn:B2258_1739 or cstr:CBE89_03485 or cstr:CBE89_12165 or csp:WM42_1080.
- Butyryl-ACP + Malonyl-acyl-carrierprotein- <=> 3-Oxohexanoyl-[acp] + CO2 + ACP in the cytosol. 3-oxo-hexanoyl-[acyl-carrier protein] synthase (EC 2.3.1.179, 2.3.1.180, 2.3.1.41), encoded by bbrn:B2258_1739 or cstr:CBE89_03485 or cstr:CBE89_12165 or csp:WM42_1080.
- NADP + D-3-Hydroxyhexanoyl-[acp] <=> NADPH + 3-Oxohexanoyl-[acp] in the cytosol. 3-Hydroxyhexanoyl-[Acyl-Carrier Protein] Reductase (EC 1.1.1.100, 2.3.1.85, 2.3.1.86), encoded by bbrn:B2258_1739 or cstr:CBE89_03485 or cstr:CBE89_12165 or noh:G5V57_24765 or mox:DAMO_1435 or csp:WM42_1080 or cstr:CBE89_03925 or cstr:CBE89_03075 or dwd:DSCW_59070.
- H+ + Hexanoyl-ACP + Malonyl-acyl-carrierprotein- <=> CO2 + 3-oxooctanoyl-acp + ACP in the cytosol. 3-oxo-octanoyl-[acyl-carrier protein] synthase (EC 2.3.1.179, 2.3.1.180, 2.3.1.41), encoded by bbrn:B2258_1739 or cstr:CBE89_03485 or cstr:CBE89_12165 or csp:WM42_1080.
- (R)-3-Hydroxyoctanoyl-[acyl-carrier protein] + NADP <=> 3-oxooctanoyl-acp + NADPH + H+ in the cytosol. (3R)-3-Hydroxyoctanoyl-[acyl-carrier-protein]:NADP+ oxidoreductase (EC 1.1.1.100, 2.3.1.85, 2.3.1.86), encoded by bbrn:B2258_1739 or cstr:CBE89_03485 or cstr:CBE89_12165 or noh:G5V57_24765 or mox:DAMO_1435 or csp:WM42_1080 or cstr:CBE89_03925 or cstr:CBE89_03075 or dwd:DSCW_59070.
- H2O + Octanoyl-ACP <=> octanoate + H+ + ACP in the cytosol. Fatty-Acyl-Acp Hydrolase (N-C8:0) (EC 3.1.2.-, 3.1.2.14), encoded by lfb:C1X05_14395.
- H2O + Decanoyl-ACP <=> Decanoate + H+ + ACP in the cytosol. Fatty-Acyl-Acp Hydrolase (N-C10:0) (EC 3.1.2.-, 3.1.2.14), encoded by lfb:C1X05_14395.
- H2O + Dodecanoyl-ACP <=> ddca + H+ + ACP in the cytosol. 3.1.2.21-RXN (EC 3.1.2.14), encoded by lfb:C1X05_14395.
- H2O + hexadecanoyl-acp <=> Palmitate + ACP in the cytosol. Oleoyl-[acyl-carrier-protein] hydrolase (EC 2.3.1.85, 3.1.2.14), no gene assigned.
- Palmitate + ATP + CoA => AMP + Palmitoyl-CoA + PPi + H+ in the cytosol. Acyl-Coenzyme A Ligase (EC 6.2.1.3), encoded by cstr:CBE89_12155 or ccz:CCALI_01952 or cstr:CBE89_12140 or cstr:CBE89_04295 or cstr:CBE89_12160.
- NAD + Dodecanoyl-ACP <=> NADH + (2E)-Dodecenoyl-[acp] + 2 H+ in the cytosol. Trans Dodec-2-Enoyl-[Acp] Reductase (EC 1.3.1.9, 2.3.1.86), encoded by bbrn:B2258_1739 or cstr:CBE89_03485 or cstr:CBE89_12165 or csp:WM42_1080.
- D-3-Hydroxydodecanoyl-[acp] <=> H2O + (2E)-Dodecenoyl-[acp] in the cytosol. Fatty-Acid Synthase (EC 2.3.1.85, 2.3.1.86, 4.2.1.58), encoded by bbrn:B2258_1739 or cstr:CBE89_03485 or cstr:CBE89_12165 or csp:WM42_1080.
- Decanoyl-ACP + NAD <=> (2E)-Decenoyl-[acp] + NADH + 2 H+ in the cytosol. 2enoyl-acp reductase (c10:0) (EC 1.3.1.9, 2.3.1.86), encoded by bbrn:B2258_1739 or cstr:CBE89_03485 or cstr:CBE89_12165 or csp:WM42_1080.
- (R)-3-Hydroxydecanoyl-[acyl-carrier protein] <=> H2O + H+ + (2E)-Decenoyl-[acp] in the cytosol. Fatty-Acid Synthase (EC 2.3.1.85, 2.3.1.86, 4.2.1.58), encoded by bbrn:B2258_1739 or cstr:CBE89_03485 or cstr:CBE89_12165 or csp:WM42_1080.
- (R)-3-Hydroxyoctanoyl-[acyl-carrier protein] <=> (2E)-Octenoyl-[acp] + H2O in the cytosol. Fatty-Acid Synthase (EC 2.3.1.85, 2.3.1.86, 4.2.1.58), encoded by bbrn:B2258_1739 or cstr:CBE89_03485 or cstr:CBE89_12165 or csp:WM42_1080.
- Octanoyl-ACP + NAD <=> NADH + H+ + (2E)-Octenoyl-[acp] in the cytosol. Trans Oct-2-Enoyl-[Acp] Reductase (EC 1.3.1.9, 2.3.1.86), encoded by bbrn:B2258_1739 or cstr:CBE89_03485 or cstr:CBE89_12165 or csp:WM42_1080.
- HMA <=> (2E)-Tetradecenoyl-[acp] + H2O in the cytosol. Fatty-Acid Synthase (EC 2.3.1.85, 2.3.1.86, 4.2.1.59), encoded by bbrn:B2258_1739 or cstr:CBE89_03485 or cstr:CBE89_12165 or csp:WM42_1080.
- NAD + Myristoyl-ACP <=> NADH + 2 H+ + (2E)-Tetradecenoyl-[acp] in the cytosol. C-acyltransferase(decarboxylating, oxoacyl- and enoyl-reducing) (EC 1.3.1.9, 2.3.1.86), encoded by bbrn:B2258_1739 or cstr:CBE89_03485 or cstr:CBE89_12165 or csp:WM42_1080.
- NAD + hexadecanoyl-acp <=> (2E)-Hexadecenoyl-[acp] + NADH + H+ in the cytosol. 2enoyl-acp reductase (c16:0) (EC 1.3.1.9, 2.3.1.86), encoded by bbrn:B2258_1739 or cstr:CBE89_03485 or cstr:CBE89_12165 or csp:WM42_1080.
- 2 H+ + R-3-hydroxypalmitoyl-acyl-carrierprotein- <=> H2O + (2E)-Hexadecenoyl-[acp] in the cytosol. Fatty-Acid Synthase (EC 2.3.1.85, 2.3.1.86, 4.2.1.61), encoded by bbrn:B2258_1739 or cstr:CBE89_03485 or cstr:CBE89_12165 or csp:WM42_1080.
- Hexanoyl-ACP + NAD <=> (2E)-Hexenoyl-[acp] + NADH + H+ in the cytosol. Trans Hex-2-Enoyl-[Acp]-Reductase (EC 1.3.1.9, 2.3.1.86), encoded by bbrn:B2258_1739 or cstr:CBE89_03485 or cstr:CBE89_12165 or csp:WM42_1080.
- D-3-Hydroxyhexanoyl-[acp] <=> H2O + (2E)-Hexenoyl-[acp] in the cytosol. Fatty-Acid Synthase (EC 2.3.1.85, 2.3.1.86, 4.2.1.58), encoded by bbrn:B2258_1739 or cstr:CBE89_03485 or cstr:CBE89_12165 or csp:WM42_1080.
- Butyryl-ACP + NAD <=> But-2-enoyl-[acyl-carrier protein] + NADH + 2 H+ in the cytosol. 2enoyl-acp reductase (c4:0) (EC 1.3.1.9, 2.3.1.86), encoded by bbrn:B2258_1739 or cstr:CBE89_03485 or cstr:CBE89_12165 or csp:WM42_1080.
- (R)-3-Hydroxybutanoyl-[acyl-carrier protein] <=> H2O + But-2-enoyl-[acyl-carrier protein] in the cytosol. Crotonoyl-[Acyl-Carrier-Protein] Hydratase (EC 4.2.1.58), encoded by bbrn:B2258_1739 or cstr:CBE89_03485 or cstr:CBE89_12165 or csp:WM42_1080.
- ATP + Acetyl-CoA + H2CO3 => ADP + Phosphate + H+ + Malonyl-CoA in the cytosol. ACCOACr (EC 6.4.1.2), encoded by cstr:CBE89_10805 or cstr:CBE89_10560.

Genes: bbrn:B2258_1739, cstr:CBE89_03485, cstr:CBE89_12165, noh:G5V57_24765, mox:DAMO_1435, csp:WM42_1080, cstr:CBE89_03925, cstr:CBE89_03075, dwd:DSCW_59070, cstr:CBE89_12155, ccz:CCALI_01952, cstr:CBE89_12140, cstr:CBE89_04295, cstr:CBE89_12160, cstr:CBE89_10805, cstr:CBE89_10560, lfb:C1X05_14395